Pathway: Bacterial secretion system - Corynebacterium pseudotuberculosis C231
KEGG pathway cpq03070
Organism: Corynebacterium pseudotuberculosis C231 (Prokaryotes > Bacteria > Actinomycetota > Corynebacterium)
Projected from a reference pathway through KEGG orthologs, so not all of it need apply to this organism.
Class: Environmental Information Processing > Membrane transport

Genes
  secD (CPC231_05910): protein translocase subunit SecD [K03072]
  secF (CPC231_05905): protein translocase subunit SecF [K03074]
  secE (CPC231_01580): preprotein translocase subunit SecE [K03073]
  secG (CPC231_05570): preprotein translocase subunit SecG [K03075]
  secY (CPC231_01955): preprotein translocase subunit SecY [K03076]
  yajC (CPC231_05915): preprotein translocase subunit YajC [K03210]
  yidC (CPC231_10135): membrane protein insertase YidC [K03217]
  yidC (CPC231_10625): membrane protein insertase YidC [K03217]
  secA (CPC231_02620): preprotein translocase subunit SecA [K03070; EC 7.4.2.8]
  secA2 (CPC231_05025): accessory Sec system translocase SecA2 [K03070; EC 7.4.2.8]
  ftsY (CPC231_06715): signal recognition particle-docking protein FtsY [K03110]
  CPC231_06700: signal recognition particle protein [K03106; EC 3.6.5.4]
  tatA (CPC231_05205): twin-arginine translocase TatA/TatE family subunit [K03116]
  tatB (CPC231_03985): Sec-independent protein translocase subunit TatB [K03117]
  tatC (CPC231_05200): twin-arginine translocase subunit TatC [K03118]
